One subsystem of metaCyc (sthiele/pyasp), a genome-scale metabolic model of an organism or community that the file does not name: 3 reactions.
The model file names no subsystems; reactions are grouped by the subsystem or pathway that their identifiers have in BiGG, VMH, KEGG or MetaCyc, so a group may be only a fragment of its pathway.

1. rxn07541
   2 H+: H + 2-nitrobenzoate: C7H4NO4 + 2 NADPH: C21H26N7O17P3 ⇌ 2-hydroxylaminobenzoate: C7H6NO3 + 2 NADP+: C21H25N7O17P3 + H2O: H2O  (CCO-CYTOSOL)

2. rxn07544
   2-hydroxylaminobenzoate: C7H6NO3 ⇌ 3-hydroxyanthranilate: C7H6NO3  (CCO-CYTOSOL)

3. 2-Amino-3-carboxymuconate semialdehyde carboxy-lyase
   aminocarboxymuconate semialdehyde: C7H5NO5 + H+: H ⇌ 2-aminomuconate semialdehyde: C6H6NO3 + CO2: CO2  (CCO-CYTOSOL)

Subsystem: 2-nitrobenzoate degradation I